irreversible_cochliobolus_maize_leaf_community (niazchebuet/mazie_CH): Zeatin biosynthesis (part 3 of 4)
Organism: an organism or community that the file does not name
43 reactions and 166 genes.
The model file names no subsystems; reactions are grouped by the subsystem or pathway that their identifiers have in BiGG, VMH, KEGG or MetaCyc, so a group may be only a fragment of its pathway.

(continued) GRMZM2G373124 or GRMZM2G475884 or GRMZM2G179063 or GRMZM2G475884 or GRMZM2G173315 or GRMZM2G475884 or GRMZM2G024131 or GRMZM2G475884 or GRMZM2G031138 or GRMZM2G475884 or GRMZM2G328224 or GRMZM2G475884 or GRMZM2G098892 or GRMZM2G475884 or GRMZM2G098890 or GRMZM2G043295 or GRMZM2G113653 or GRMZM2G043295 or GRMZM2G457929 or GRMZM2G043295 or GRMZM2G095280 or GRMZM2G043295 or GRMZM2G022101 or GRMZM2G043295 or GRMZM2G389878 or GRMZM2G043295 or GRMZM2G074331 or GRMZM2G043295 or GRMZM2G010987 or GRMZM2G043295 or GRMZM2G130119 or GRMZM2G043295 or GRMZM2G036409 or GRMZM2G043295 or GRMZM5G815665 or GRMZM2G043295 or GRMZM5G892627 or GRMZM2G043295 or GRMZM2G097030 or GRMZM2G043295 or GRMZM2G137980 or GRMZM2G043295 or GRMZM2G117878 or GRMZM2G043295 or GRMZM2G405284 or GRMZM2G043295 or GRMZM2G175910 or GRMZM2G043295 or GRMZM2G142873 or GRMZM2G043295 or GRMZM2G078465 or GRMZM2G043295 or GRMZM2G065617 or GRMZM2G043295 or GRMZM2G089241 or GRMZM2G043295 or GRMZM2G395508 or GRMZM2G043295 or GRMZM2G095261

24. 2-Isopentenyl-diphosphate AMP delta2-isopentenyltransferase (R04038[d])
   AMP + Dimethylallyl Diphosphate → Diphosphate + N6-(Delta2-Isopentenyl)-Adenosine 5'-Monophosphate  (d)
   Genes: GRMZM2G393014 or GRMZM2G104559 or GRMZM2G393014 or GRMZM2G025429 or GRMZM2G393014 or AC210013.4_FGP005 or GRMZM2G393014 or GRMZM2G436770 or GRMZM2G393014 or GRMZM2G415751 or GRMZM2G393014 or GRMZM2G084462 or GRMZM2G393014 or GRMZM2G018046 or GRMZM2G393014 or GRMZM2G116878 or GRMZM2G104559 or GRMZM2G025429 or GRMZM2G104559 or AC210013.4_FGP005 or GRMZM2G104559 or GRMZM2G436770 or GRMZM2G104559 or GRMZM2G415751 or GRMZM2G104559 or GRMZM2G084462 or GRMZM2G104559 or GRMZM2G018046 or GRMZM2G104559 or GRMZM2G116878 or GRMZM2G025429 or AC210013.4_FGP005 or GRMZM2G025429 or GRMZM2G436770 or GRMZM2G025429 or GRMZM2G415751 or GRMZM2G025429 or GRMZM2G084462 or GRMZM2G025429 or GRMZM2G018046 or GRMZM2G025429 or GRMZM2G116878 or AC210013.4_FGP005 or GRMZM2G436770 or AC210013.4_FGP005 or GRMZM2G415751 or AC210013.4_FGP005 or GRMZM2G084462 or AC210013.4_FGP005 or GRMZM2G018046 or AC210013.4_FGP005 or GRMZM2G116878 or GRMZM2G436770 or GRMZM2G415751 or GRMZM2G436770 or GRMZM2G084462 or GRMZM2G436770 or GRMZM2G018046 or GRMZM2G436770 or GRMZM2G116878 or GRMZM2G415751 or GRMZM2G084462 or GRMZM2G415751 or GRMZM2G018046 or GRMZM2G415751 or GRMZM2G116878 or GRMZM2G084462 or GRMZM2G018046 or GRMZM2G084462 or GRMZM2G116878 or GRMZM2G018046 or GRMZM2G116878

25. (rev) (R08062[d]_REV)
   Orthophosphate + N6-(Delta2-Isopentenyl)-Adenosine 5'-Monophosphate → H2O + Isopentenyladenosine-5'-Diphosphate  (d)

26. (rev) (R08061[d]_REV)
   Orthophosphate + Isopentenyladenosine-5'-Diphosphate → H2O + Isopentenyladenosine-5'-Triphosphate  (d)

27. (fwd) (R08061[d]_FWD)
   H2O + Isopentenyladenosine-5'-Triphosphate → Orthophosphate + Isopentenyladenosine-5'-Diphosphate  (d)

28. (fwd) (R08062[d]_FWD)
   H2O + Isopentenyladenosine-5'-Diphosphate → Orthophosphate + N6-(Delta2-Isopentenyl)-Adenosine 5'-Monophosphate  (d)

29. UDP-glucose cis-zeatin O-beta-D-glucosyltransferase (R07260[q])
   Cis-Zeatin + UDP-Glucose → O-Beta-D-Glucopyranosyl-Cis-Zeatin + UDP  (q)
   Genes: GRMZM2G120016 or GRMZM2G035282 or GRMZM2G120016 or GRMZM2G063042 or GRMZM2G120016 or GRMZM5G854655 or GRMZM2G120016 or GRMZM2G426242 or GRMZM2G120016 or GRMZM2G403740 or GRMZM2G120016 or BZ1 or GRMZM2G120016 or GRMZM2G475884 or GRMZM2G120016 or GRMZM2G043295 or GRMZM2G120016 or GRMZM2G113653 or GRMZM2G120016 or GRMZM2G457929 or GRMZM2G120016 or GRMZM2G095280 or GRMZM2G120016 or GRMZM2G022101 or GRMZM2G120016 or GRMZM2G389878 or GRMZM2G120016 or GRMZM2G074331 or GRMZM2G120016 or GRMZM2G010987 or GRMZM2G120016 or czog2 or GRMZM2G120016 or GRMZM2G130119 or GRMZM2G120016 or GRMZM2G036409 or GRMZM2G120016 or GRMZM5G815665 or GRMZM2G120016 or GRMZM5G892627 or GRMZM2G120016 or GRMZM2G097030 or GRMZM2G120016 or GRMZM2G137980 or GRMZM2G120016 or GRMZM2G117878 or GRMZM2G120016 or GRMZM2G405284 or GRMZM2G120016 or GRMZM2G175910 or GRMZM2G120016 or GRMZM2G142873 or GRMZM2G120016 or GRMZM2G078465 or GRMZM2G120016 or GRMZM2G065617 or GRMZM2G120016 or GRMZM2G089241 or GRMZM2G120016 or GRMZM2G395508 or GRMZM2G120016 or GRMZM2G095261 or GRMZM2G120016 or GRMZM2G096412 or GRMZM2G120016 or GRMZM2G060993 or GRMZM2G120016 or GRMZM2G118657 or GRMZM2G120016 or GRMZM2G067361 or GRMZM2G120016 or GRMZM2G050748 or GRMZM2G120016 or GRMZM2G458776 or GRMZM2G120016 or GRMZM2G051474 or GRMZM2G120016 or GRMZM2G440902 or GRMZM2G120016 or GRMZM2G043695 or GRMZM2G120016 or AC206788.3_FGP015 or GRMZM2G120016 or GRMZM2G058314 or GRMZM2G120016 or GRMZM2G159404 or GRMZM2G120016 or GRMZM5G818068 or GRMZM2G120016 or GRMZM2G337048 or GRMZM2G120016 or GRMZM2G417945 or GRMZM2G120016 or GRMZM2G449019 or GRMZM2G120016 or GRMZM2G148277 or GRMZM2G120016 or GRMZM2G325014 or GRMZM2G120016 or GRMZM2G325023 or GRMZM2G120016 or GRMZM2G008935 or GRMZM2G120016 or AC200215.3_FGP002 or GRMZM2G120016 or GRMZM2G412335 or GRMZM2G120016 or GRMZM2G341771 or GRMZM2G120016 or GRMZM2G341770 or GRMZM2G120016 or GRMZM2G161625 or GRMZM2G120016 or GRMZM2G327662 or GRMZM2G120016 or GRMZM2G151332 or GRMZM2G120016 or GRMZM2G049798 or GRMZM2G120016 or GRMZM2G476049 or GRMZM2G120016 or GRMZM2G132706 or GRMZM2G120016 or GRMZM2G159918 or GRMZM2G120016 or GRMZM2G432291 or GRMZM2G120016 or GRMZM2G055124 or GRMZM2G120016 or GRMZM2G106443 or GRMZM2G120016 or GRMZM2G085054 or GRMZM2G120016 or GRMZM2G085854 or GRMZM2G120016 or GRMZM2G426415 or GRMZM2G120016 or GRMZM2G007012 or GRMZM2G120016 or GRMZM2G389944 or GRMZM2G120016 or GRMZM2G041699 or GRMZM2G120016 or GRMZM2G169628 or GRMZM2G120016 or GRMZM2G470524 or GRMZM2G120016 or GRMZM2G383920 or GRMZM2G120016 or GRMZM5G832805 or GRMZM2G120016 or GRMZM5G896260 or GRMZM2G120016 or GRMZM2G301148 or GRMZM2G120016 or GRMZM2G156026 or GRMZM2G120016 or GRMZM2G007795 or GRMZM2G120016 or GRMZM2G304712 or GRMZM2G120016 or AC184831.3_FGP003 or GRMZM2G120016 or GRMZM2G363554 or GRMZM2G120016 or GRMZM2G178209 or GRMZM2G120016 or GRMZM2G479038 or GRMZM2G120016 or GRMZM2G338465 or GRMZM2G120016 or GRMZM2G055446 or GRMZM2G120016 or GRMZM2G105991 or GRMZM2G120016 or GRMZM2G083130 or GRMZM2G120016 or GRMZM2G135722 or GRMZM2G120016 or GRMZM2G061289 or GRMZM2G120016 or GRMZM2G061321 or GRMZM2G120016 or GRMZM2G073376 or GRMZM2G120016 or GRMZM2G004858 or GRMZM2G120016 or GRMZM2G381025 or GRMZM2G120016 or GRMZM2G122072 or GRMZM2G120016 or GRMZM2G051683 or GRMZM2G120016 or GRMZM2G073244 or GRMZM2G120016 or GRMZM5G888620 or GRMZM2G120016 or GRMZM2G319965 or GRMZM2G120016 or GRMZM2G160523 or GRMZM2G120016 or czog1 or GRMZM2G120016 or GRMZM2G044884 or GRMZM2G120016 or GRMZM2G021786 or GRMZM2G120016 or GRMZM2G035755 or GRMZM2G120016 or GRMZM2G082249 or GRMZM2G120016 or GRMZM2G009125 or GRMZM2G120016 or GRMZM5G870067 or GRMZM2G120016 or GRMZM2G154558 or GRMZM2G120016 or GRMZM2G083935 or GRMZM2G120016 or GRMZM2G334336 or GRMZM2G120016 or GRMZM2G463996 or GRMZM2G120016 or GRMZM2G173926 or GRMZM2G120016 or GRMZM2G047910 or GRMZM2G120016 or GRMZM2G110816 or GRMZM2G120016 or GRMZM2G006565 or GRMZM2G120016 or GRMZM2G306328 or GRMZM2G120016 or GRMZM2G171548 or GRMZM2G120016 or GRMZM2G022212 or GRMZM2G120016 or GRMZM5G834303 or GRMZM2G120016 or GRMZM2G113794 or GRMZM2G120016 or GRMZM2G415973 or GRMZM2G120016 or GRMZM2G022242 or GRMZM2G120016 or GRMZM2G056335 or GRMZM2G120016 or GRMZM2G372068 or GRMZM2G120016 or GRMZM2G156127 or GRMZM2G120016 or GRMZM2G039129 or GRMZM2G120016 or GRMZM2G098667 or GRMZM2G120016 or GRMZM2G160452 or GRMZM2G120016 or AC199541.4_FGP007 or GRMZM2G120016 or bx9 or GRMZM2G120016 or GRMZM2G373124 or GRMZM2G120016 or GRMZM2G179063 or GRMZM2G120016 or GRMZM2G173315 or GRMZM2G120016 or GRMZM2G024131 or GRMZM2G120016 or GRMZM2G031138 or GRMZM2G120016 or GRMZM2G328224 or GRMZM2G120016 or GRMZM2G098892 or GRMZM2G120016 or GRMZM2G098890 or GRMZM2G035282 or GRMZM2G063042 or GRMZM2G035282 or GRMZM5G854655 or GRMZM2G035282 or GRMZM2G426242 or GRMZM2G035282 or GRMZM2G403740 or GRMZM2G035282 or BZ1 or GRMZM2G035282 or GRMZM2G475884 or GRMZM2G035282 or GRMZM2G043295 or GRMZM2G035282 or GRMZM2G113653 or GRMZM2G035282 or GRMZM2G457929 or GRMZM2G035282 or GRMZM2G095280 or GRMZM2G035282 or GRMZM2G022101 or GRMZM2G035282 or GRMZM2G389878 or GRMZM2G035282 or GRMZM2G074331 or GRMZM2G035282 or GRMZM2G010987 or GRMZM2G035282 or czog2 or GRMZM2G035282 or GRMZM2G130119 or GRMZM2G035282 or GRMZM2G036409 or GRMZM2G035282 or GRMZM5G815665 or GRMZM2G035282 or GRMZM5G892627 or GRMZM2G035282 or GRMZM2G097030 or GRMZM2G035282 or GRMZM2G137980 or GRMZM2G035282 or GRMZM2G117878 or GRMZM2G035282 or GRMZM2G405284 or GRMZM2G035282 or GRMZM2G175910 or GRMZM2G035282 or GRMZM2G142873 or GRMZM2G035282 or GRMZM2G078465 or GRMZM2G035282 or GRMZM2G065617 or GRMZM2G035282 or GRMZM2G089241 or GRMZM2G035282 or GRMZM2G395508 or GRMZM2G035282 or GRMZM2G095261 or GRMZM2G035282 or GRMZM2G096412 or GRMZM2G035282 or GRMZM2G060993 or GRMZM2G035282 or GRMZM2G118657 or GRMZM2G035282 or GRMZM2G067361 or GRMZM2G035282 or GRMZM2G050748 or GRMZM2G035282 or GRMZM2G458776 or GRMZM2G035282 or GRMZM2G051474 or GRMZM2G035282 or GRMZM2G440902 or GRMZM2G035282 or GRMZM2G043695 or GRMZM2G035282 or AC206788.3_FGP015 or GRMZM2G035282 or GRMZM2G058314 or GRMZM2G035282 or GRMZM2G159404 or GRMZM2G035282 or GRMZM5G818068 or GRMZM2G035282 or GRMZM2G337048 or GRMZM2G035282 or GRMZM2G417945 or GRMZM2G035282 or GRMZM2G449019 or GRMZM2G035282 or GRMZM2G148277 or GRMZM2G035282 or GRMZM2G325014 or GRMZM2G035282 or GRMZM2G325023 or GRMZM2G035282 or GRMZM2G008935 or GRMZM2G035282 or AC200215.3_FGP002 or GRMZM2G035282 or GRMZM2G412335 or GRMZM2G035282 or GRMZM2G341771 or GRMZM2G035282 or GRMZM2G341770 or GRMZM2G035282 or GRMZM2G161625 or GRMZM2G035282 or GRMZM2G327662 or GRMZM2G035282 or GRMZM2G151332 or GRMZM2G035282 or GRMZM2G049798 or GRMZM2G035282 or GRMZM2G476049 or GRMZM2G035282 or GRMZM2G132706 or GRMZM2G035282 or GRMZM2G159918 or GRMZM2G035282 or GRMZM2G432291 or GRMZM2G035282 or GRMZM2G055124 or GRMZM2G035282 or GRMZM2G106443 or GRMZM2G035282 or GRMZM2G085054 or GRMZM2G035282 or GRMZM2G085854 or GRMZM2G035282 or GRMZM2G426415 or GRMZM2G035282 or GRMZM2G007012 or GRMZM2G035282 or GRMZM2G389944 or GRMZM2G035282 or GRMZM2G041699 or GRMZM2G035282 or GRMZM2G169628 or GRMZM2G035282 or GRMZM2G470524 or GRMZM2G035282 or GRMZM2G383920 or GRMZM2G035282 or GRMZM5G832805 or GRMZM2G035282 or GRMZM5G896260 or GRMZM2G035282 or GRMZM2G301148 or GRMZM2G035282 or GRMZM2G156026 or GRMZM2G035282 or GRMZM2G007795 or GRMZM2G035282 or GRMZM2G304712 or GRMZM2G035282 or AC184831.3_FGP003 or GRMZM2G035282 or GRMZM2G363554 or GRMZM2G035282 or GRMZM2G178209 or GRMZM2G035282 or GRMZM2G479038 or GRMZM2G035282 or GRMZM2G338465 or GRMZM2G035282 or GRMZM2G055446 or GRMZM2G035282 or GRMZM2G105991 or GRMZM2G035282 or GRMZM2G083130 or GRMZM2G035282 or GRMZM2G135722 or GRMZM2G035282 or GRMZM2G061289 or GRMZM2G035282 or GRMZM2G061321 or GRMZM2G035282 or GRMZM2G073376 or GRMZM2G035282 or GRMZM2G004858 or GRMZM2G035282 or GRMZM2G381025 or GRMZM2G035282 or GRMZM2G122072 or GRMZM2G035282 or GRMZM2G051683 or GRMZM2G035282 or GRMZM2G073244 or GRMZM2G035282 or GRMZM5G888620 or GRMZM2G035282 or GRMZM2G319965 or GRMZM2G035282 or GRMZM2G160523 or GRMZM2G035282 or czog1 or GRMZM2G035282 or GRMZM2G044884 or GRMZM2G035282 or GRMZM2G021786 or GRMZM2G035282 or GRMZM2G035755 or GRMZM2G035282 or GRMZM2G082249 or GRMZM2G035282 or GRMZM2G009125 or GRMZM2G035282 or GRMZM5G870067 or GRMZM2G035282 or GRMZM2G154558 or GRMZM2G035282 or GRMZM2G083935 or GRMZM2G035282 or GRMZM2G334336 or GRMZM2G035282 or GRMZM2G463996 or GRMZM2G035282 or GRMZM2G173926 or GRMZM2G035282 or GRMZM2G047910 or GRMZM2G035282 or GRMZM2G110816 or GRMZM2G035282 or GRMZM2G006565 or GRMZM2G035282 or GRMZM2G306328 or GRMZM2G035282 or GRMZM2G171548 or GRMZM2G035282 or GRMZM2G022212 or GRMZM2G035282 or GRMZM5G834303 or GRMZM2G035282 or GRMZM2G113794 or GRMZM2G035282 or GRMZM2G415973 or GRMZM2G035282 or GRMZM2G022242 or GRMZM2G035282 or GRMZM2G056335 or GRMZM2G035282 or GRMZM2G372068 or GRMZM2G035282 or GRMZM2G156127 or GRMZM2G035282 or GRMZM2G039129 or GRMZM2G035282 or GRMZM2G098667 or GRMZM2G035282 or GRMZM2G160452 or GRMZM2G035282 or AC199541.4_FGP007 or GRMZM2G035282 or bx9 or GRMZM2G035282 or GRMZM2G373124 or GRMZM2G035282 or GRMZM2G179063 or GRMZM2G035282 or GRMZM2G173315 or GRMZM2G035282 or GRMZM2G024131 or GRMZM2G035282 or GRMZM2G031138 or GRMZM2G035282 or GRMZM2G328224 or GRMZM2G035282 or GRMZM2G098892 or GRMZM2G035282 or GRMZM2G098890 or GRMZM2G063042 or GRMZM5G854655 or GRMZM2G063042 or GRMZM2G426242 or GRMZM2G063042 or GRMZM2G403740 or GRMZM2G063042 or BZ1 or GRMZM2G063042 or GRMZM2G475884 or GRMZM2G063042 or GRMZM2G043295 or GRMZM2G063042 or GRMZM2G113653 or GRMZM2G063042 or GRMZM2G457929 or GRMZM2G063042 or GRMZM2G095280 or GRMZM2G063042 or GRMZM2G022101 or GRMZM2G063042 or GRMZM2G389878 or GRMZM2G063042 or GRMZM2G074331 or GRMZM2G063042 or GRMZM2G010987 or GRMZM2G063042 or czog2 or GRMZM2G063042 or GRMZM2G130119 or GRMZM2G063042 or GRMZM2G036409 or GRMZM2G063042 or GRMZM5G815665 or GRMZM2G063042 or GRMZM5G892627 or GRMZM2G063042 or GRMZM2G097030 or GRMZM2G063042 or GRMZM2G137980 or GRMZM2G063042 or GRMZM2G117878 or GRMZM2G063042 or GRMZM2G405284 or GRMZM2G063042 or GRMZM2G175910 or GRMZM2G063042 or GRMZM2G142873 or GRMZM2G063042 or GRMZM2G078465 or GRMZM2G063042 or GRMZM2G065617 or GRMZM2G063042 or GRMZM2G089241 or GRMZM2G063042 or GRMZM2G395508 or GRMZM2G063042 or GRMZM2G095261 or GRMZM2G063042 or GRMZM2G096412 or GRMZM2G063042 or GRMZM2G060993 or GRMZM2G063042 or GRMZM2G118657 or GRMZM2G063042 or GRMZM2G067361 or GRMZM2G063042 or GRMZM2G050748 or GRMZM2G063042 or GRMZM2G458776 or GRMZM2G063042 or GRMZM2G051474 or GRMZM2G063042 or GRMZM2G440902 or GRMZM2G063042 or GRMZM2G043695 or GRMZM2G063042 or AC206788.3_FGP015 or GRMZM2G063042 or GRMZM2G058314 or GRMZM2G063042 or GRMZM2G159404 or GRMZM2G063042 or GRMZM5G818068 or GRMZM2G063042 or GRMZM2G337048 or GRMZM2G063042 or GRMZM2G417945 or GRMZM2G063042 or GRMZM2G449019 or GRMZM2G063042 or GRMZM2G148277 or GRMZM2G063042 or GRMZM2G325014 or GRMZM2G063042 or GRMZM2G325023 or GRMZM2G063042 or GRMZM2G008935 or GRMZM2G063042 or AC200215.3_FGP002 or GRMZM2G063042 or GRMZM2G412335 or GRMZM2G063042 or GRMZM2G341771 or GRMZM2G063042 or GRMZM2G341770 or GRMZM2G063042 or GRMZM2G161625 or GRMZM2G063042 or GRMZM2G327662 or GRMZM2G063042 or GRMZM2G151332 or GRMZM2G063042 or GRMZM2G049798 or GRMZM2G063042 or GRMZM2G476049 or GRMZM2G063042 or GRMZM2G132706 or GRMZM2G063042 or GRMZM2G159918 or GRMZM2G063042 or GRMZM2G432291 or GRMZM2G063042 or GRMZM2G055124 or GRMZM2G063042 or GRMZM2G106443 or GRMZM2G063042 or GRMZM2G085054 or GRMZM2G063042 or GRMZM2G085854 or GRMZM2G063042 or GRMZM2G426415 or GRMZM2G063042 or GRMZM2G007012 or GRMZM2G063042 or GRMZM2G389944 or GRMZM2G063042 or GRMZM2G041699 or GRMZM2G063042 or GRMZM2G169628 or GRMZM2G063042 or GRMZM2G470524 or GRMZM2G063042 or GRMZM2G383920 or GRMZM2G063042 or GRMZM5G832805 or GRMZM2G063042 or GRMZM5G896260 or GRMZM2G063042 or GRMZM2G301148 or GRMZM2G063042 or GRMZM2G156026 or GRMZM2G063042 or GRMZM2G007795 or GRMZM2G063042 or GRMZM2G304712 or GRMZM2G063042 or AC184831.3_FGP003 or GRMZM2G063042 or GRMZM2G363554 or GRMZM2G063042 or GRMZM2G178209 or GRMZM2G063042 or GRMZM2G479038 or GRMZM2G063042 or GRMZM2G338465 or GRMZM2G063042 or GRMZM2G055446 or GRMZM2G063042 or GRMZM2G105991 or GRMZM2G063042 or GRMZM2G083130 or GRMZM2G063042 or GRMZM2G135722 or GRMZM2G063042 or GRMZM2G061289 or GRMZM2G063042 or GRMZM2G061321 or GRMZM2G063042 or GRMZM2G073376 or GRMZM2G063042 or GRMZM2G004858 or GRMZM2G063042 or GRMZM2G381025 or GRMZM2G063042 or GRMZM2G122072 or GRMZM2G063042 or GRMZM2G051683 or GRMZM2G063042 or GRMZM2G073244 or GRMZM2G063042 or GRMZM5G888620 or GRMZM2G063042 or GRMZM2G319965 or GRMZM2G063042 or GRMZM2G160523 or GRMZM2G063042 or czog1 or GRMZM2G063042 or GRMZM2G044884 or GRMZM2G063042 or GRMZM2G021786 or GRMZM2G063042 or GRMZM2G035755 or GRMZM2G063042 or GRMZM2G082249 or GRMZM2G063042 or GRMZM2G009125 or GRMZM2G063042 or GRMZM5G870067 or GRMZM2G063042 or GRMZM2G154558 or GRMZM2G063042 or GRMZM2G083935 or GRMZM2G063042 or GRMZM2G334336 or GRMZM2G063042 or GRMZM2G463996 or GRMZM2G063042 or GRMZM2G173926 or GRMZM2G063042 or GRMZM2G047910 or GRMZM2G063042 or GRMZM2G110816 or GRMZM2G063042 or GRMZM2G006565 or GRMZM2G063042 or GRMZM2G306328 or GRMZM2G063042 or GRMZM2G171548 or GRMZM2G063042 or GRMZM2G022212 or GRMZM2G063042 or GRMZM5G834303 or GRMZM2G063042 or GRMZM2G113794 or GRMZM2G063042 or GRMZM2G415973 or GRMZM2G063042 or GRMZM2G022242 or GRMZM2G063042 or GRMZM2G056335 or GRMZM2G063042 or GRMZM2G372068 or GRMZM2G063042 or GRMZM2G156127 or GRMZM2G063042 or GRMZM2G039129 or GRMZM2G063042 or GRMZM2G098667 or GRMZM2G063042 or GRMZM2G160452 or GRMZM2G063042 or AC199541.4_FGP007 or GRMZM2G063042 or bx9 or GRMZM2G063042 or GRMZM2G373124 or GRMZM2G063042 or GRMZM2G179063 or GRMZM2G063042 or GRMZM2G173315 or GRMZM2G063042 or GRMZM2G024131 or GRMZM2G063042 or GRMZM2G031138 or GRMZM2G063042 or GRMZM2G328224 or GRMZM2G063042 or GRMZM2G098892 or GRMZM2G063042 or GRMZM2G098890 or GRMZM5G854655 or GRMZM2G426242 or GRMZM5G854655 or GRMZM2G403740 or GRMZM5G854655 or BZ1 or GRMZM5G854655 or GRMZM2G475884 or GRMZM5G854655 or GRMZM2G043295 or GRMZM5G854655 or GRMZM2G113653 or GRMZM5G854655 or GRMZM2G457929 or GRMZM5G854655 or GRMZM2G095280 or GRMZM5G854655 or GRMZM2G022101 or GRMZM5G854655 or GRMZM2G389878 or GRMZM5G854655 or GRMZM2G074331 or GRMZM5G854655 or GRMZM2G010987 or GRMZM5G854655 or czog2 or GRMZM5G854655 or GRMZM2G130119 or GRMZM5G854655 or GRMZM2G036409 or GRMZM5G854655 or GRMZM5G815665 or GRMZM5G854655 or GRMZM5G892627 or GRMZM5G854655 or GRMZM2G097030 or GRMZM5G854655 or GRMZM2G137980 or GRMZM5G854655 or GRMZM2G117878 or GRMZM5G854655 or GRMZM2G405284 or GRMZM5G854655 or GRMZM2G175910 or GRMZM5G854655 or GRMZM2G142873 or GRMZM5G854655 or GRMZM2G078465 or GRMZM5G854655 or GRMZM2G065617 or GRMZM5G854655 or GRMZM2G089241 or GRMZM5G854655 or GRMZM2G395508 or GRMZM5G854655 or GRMZM2G095261 or GRMZM5G854655 or GRMZM2G096412 or GRMZM5G854655 or GRMZM2G060993 or GRMZM5G854655 or GRMZM2G118657 or GRMZM5G854655 or GRMZM2G067361 or GRMZM5G854655 or GRMZM2G050748 or GRMZM5G854655 or GRMZM2G458776 or GRMZM5G854655 or GRMZM2G051474 or GRMZM5G854655 or GRMZM2G440902 or GRMZM5G854655 or GRMZM2G043695 or GRMZM5G854655 or AC206788.3_FGP015 or GRMZM5G854655 or GRMZM2G058314 or GRMZM5G854655 or GRMZM2G159404 or GRMZM5G854655 or GRMZM5G818068 or GRMZM5G854655 or GRMZM2G337048 or GRMZM5G854655 or GRMZM2G417945 or GRMZM5G854655 or GRMZM2G449019 or GRMZM5G854655 or GRMZM2G148277 or GRMZM5G854655 or GRMZM2G325014 or GRMZM5G854655 or GRMZM2G325023 or GRMZM5G854655 or GRMZM2G008935 or GRMZM5G854655 or AC200215.3_FGP002 or GRMZM5G854655 or GRMZM2G412335 or GRMZM5G854655 or GRMZM2G341771 or GRMZM5G854655 or GRMZM2G341770 or GRMZM5G854655 or GRMZM2G161625 or GRMZM5G854655 or GRMZM2G327662 or GRMZM5G854655 or GRMZM2G151332 or GRMZM5G854655 or GRMZM2G049798 or GRMZM5G854655 or GRMZM2G476049 or GRMZM5G854655 or GRMZM2G132706 or GRMZM5G854655 or GRMZM2G159918 or GRMZM5G854655 or GRMZM2G432291 or GRMZM5G854655 or GRMZM2G055124 or GRMZM5G854655 or GRMZM2G106443 or GRMZM5G854655 or GRMZM2G085054 or GRMZM5G854655 or GRMZM2G085854 or GRMZM5G854655 or GRMZM2G426415 or GRMZM5G854655 or GRMZM2G007012 or GRMZM5G854655 or GRMZM2G389944 or GRMZM5G854655 or GRMZM2G041699 or GRMZM5G854655 or GRMZM2G169628 or GRMZM5G854655 or GRMZM2G470524 or GRMZM5G854655 or GRMZM2G383920 or GRMZM5G854655 or GRMZM5G832805 or GRMZM5G854655 or GRMZM5G896260 or GRMZM5G854655 or GRMZM2G301148 or GRMZM5G854655 or GRMZM2G156026 or GRMZM5G854655 or GRMZM2G007795 or GRMZM5G854655 or GRMZM2G304712 or GRMZM5G854655 or AC184831.3_FGP003 or GRMZM5G854655 or GRMZM2G363554 or GRMZM5G854655 or GRMZM2G178209 or GRMZM5G854655 or GRMZM2G479038 or GRMZM5G854655 or GRMZM2G338465 or GRMZM5G854655 or GRMZM2G055446 or GRMZM5G854655 or GRMZM2G105991 or GRMZM5G854655 or GRMZM2G083130 or GRMZM5G854655 or GRMZM2G135722 or GRMZM5G854655 or GRMZM2G061289 or GRMZM5G854655 or GRMZM2G061321 or GRMZM5G854655 or GRMZM2G073376 or GRMZM5G854655 or GRMZM2G004858 or GRMZM5G854655 or GRMZM2G381025 or GRMZM5G854655 or GRMZM2G122072 or GRMZM5G854655 or GRMZM2G051683 or GRMZM5G854655 or GRMZM2G073244 or GRMZM5G854655 or GRMZM5G888620 or GRMZM5G854655 or GRMZM2G319965 or GRMZM5G854655 or GRMZM2G160523 or GRMZM5G854655 or czog1 or GRMZM5G854655 or GRMZM2G044884 or GRMZM5G854655 or GRMZM2G021786 or GRMZM5G854655 or GRMZM2G035755 or GRMZM5G854655 or GRMZM2G082249 or GRMZM5G854655 or GRMZM2G009125 or GRMZM5G854655 or GRMZM5G870067 or GRMZM5G854655 or GRMZM2G154558 or GRMZM5G854655 or GRMZM2G083935 or GRMZM5G854655 or GRMZM2G334336 or GRMZM5G854655 or GRMZM2G463996 or GRMZM5G854655 or GRMZM2G173926 or GRMZM5G854655 or GRMZM2G047910 or GRMZM5G854655 or GRMZM2G110816 or GRMZM5G854655 or GRMZM2G006565 or GRMZM5G854655 or GRMZM2G306328 or GRMZM5G854655 or GRMZM2G171548 or GRMZM5G854655 or GRMZM2G022212 or GRMZM5G854655 or GRMZM5G834303 or GRMZM5G854655 or GRMZM2G113794 or GRMZM5G854655 or GRMZM2G415973 or GRMZM5G854655 or GRMZM2G022242 or GRMZM5G854655 or GRMZM2G056335 or GRMZM5G854655 or GRMZM2G372068 or GRMZM5G854655 or GRMZM2G156127 or GRMZM5G854655 or GRMZM2G039129 or GRMZM5G854655 or GRMZM2G098667 or GRMZM5G854655 or GRMZM2G160452 or GRMZM5G854655 or AC199541.4_FGP007 or GRMZM5G854655 or bx9 or GRMZM5G854655 or GRMZM2G373124 or GRMZM5G854655 or GRMZM2G179063 or GRMZM5G854655 or GRMZM2G173315 or GRMZM5G854655 or GRMZM2G024131 or GRMZM5G854655 or GRMZM2G031138 or GRMZM5G854655 or GRMZM2G328224 or GRMZM5G854655 or GRMZM2G098892 or GRMZM5G854655 or GRMZM2G098890 or GRMZM2G426242 or GRMZM2G403740 or GRMZM2G426242 or BZ1 or GRMZM2G426242 or GRMZM2G475884 or GRMZM2G426242 or GRMZM2G043295 or GRMZM2G426242 or GRMZM2G113653 or GRMZM2G426242 or GRMZM2G457929 or GRMZM2G426242 or GRMZM2G095280 or GRMZM2G426242 or GRMZM2G022101 or GRMZM2G426242 or GRMZM2G389878 or GRMZM2G426242 or GRMZM2G074331 or GRMZM2G426242 or GRMZM2G010987 or GRMZM2G426242 or czog2 or GRMZM2G426242 or GRMZM2G130119 or GRMZM2G426242 or GRMZM2G036409 or GRMZM2G426242 or GRMZM5G815665 or GRMZM2G426242 or GRMZM5G892627 or GRMZM2G426242 or GRMZM2G097030 or GRMZM2G426242 or GRMZM2G137980 or GRMZM2G426242 or GRMZM2G117878 or GRMZM2G426242 or GRMZM2G405284 or GRMZM2G426242 or GRMZM2G175910 or GRMZM2G426242 or GRMZM2G142873 or GRMZM2G426242 or GRMZM2G078465 or GRMZM2G426242 or GRMZM2G065617 or GRMZM2G426242 or GRMZM2G089241 or GRMZM2G426242 or GRMZM2G395508 or GRMZM2G426242 or GRMZM2G095261 or GRMZM2G426242 or GRMZM2G096412 or GRMZM2G426242 or GRMZM2G060993 or GRMZM2G426242 or GRMZM2G118657 or GRMZM2G426242 or GRMZM2G067361 or GRMZM2G426242 or GRMZM2G050748 or GRMZM2G426242 or GRMZM2G458776 or GRMZM2G426242 or GRMZM2G051474 or GRMZM2G426242 or GRMZM2G440902 or GRMZM2G426242 or GRMZM2G043695 or GRMZM2G426242 or AC206788.3_FGP015 or GRMZM2G426242 or GRMZM2G058314 or GRMZM2G426242 or GRMZM2G159404 or GRMZM2G426242 or GRMZM5G818068 or GRMZM2G426242 or GRMZM2G337048 or GRMZM2G426242 or GRMZM2G417945 or GRMZM2G426242 or GRMZM2G449019 or GRMZM2G426242 or GRMZM2G148277 or GRMZM2G426242 or GRMZM2G325014 or GRMZM2G426242 or GRMZM2G325023 or GRMZM2G426242 or GRMZM2G008935 or GRMZM2G426242 or AC200215.3_FGP002 or GRMZM2G426242 or GRMZM2G412335 or GRMZM2G426242 or GRMZM2G341771 or GRMZM2G426242 or GRMZM2G341770 or GRMZM2G426242 or GRMZM2G161625 or GRMZM2G426242 or GRMZM2G327662 or GRMZM2G426242 or GRMZM2G151332 or GRMZM2G426242 or GRMZM2G049798 or GRMZM2G426242 or GRMZM2G476049 or GRMZM2G426242 or GRMZM2G132706 or GRMZM2G426242 or GRMZM2G159918 or GRMZM2G426242 or GRMZM2G432291 or GRMZM2G426242 or GRMZM2G055124 or GRMZM2G426242 or GRMZM2G106443 or GRMZM2G426242 or GRMZM2G085054 or GRMZM2G426242 or GRMZM2G085854 or GRMZM2G426242 or GRMZM2G426415 or GRMZM2G426242 or GRMZM2G007012 or GRMZM2G426242 or GRMZM2G389944 or GRMZM2G426242 or GRMZM2G041699 or GRMZM2G426242 or GRMZM2G169628 or GRMZM2G426242 or GRMZM2G470524 or GRMZM2G426242 or GRMZM2G383920 or GRMZM2G426242 or GRMZM5G832805 or GRMZM2G426242 or GRMZM5G896260 or GRMZM2G426242 or GRMZM2G301148 or GRMZM2G426242 or GRMZM2G156026 or GRMZM2G426242 or GRMZM2G007795 or GRMZM2G426242 or GRMZM2G304712 or GRMZM2G426242 or AC184831.3_FGP003 or GRMZM2G426242 or GRMZM2G363554 or GRMZM2G426242 or GRMZM2G178209 or GRMZM2G426242 or GRMZM2G479038 or GRMZM2G426242 or GRMZM2G338465 or GRMZM2G426242 or GRMZM2G055446 or GRMZM2G426242 or GRMZM2G105991 or GRMZM2G426242 or GRMZM2G083130 or GRMZM2G426242 or GRMZM2G135722 or GRMZM2G426242 or GRMZM2G061289 or GRMZM2G426242 or GRMZM2G061321 or GRMZM2G426242 or GRMZM2G073376 or GRMZM2G426242 or GRMZM2G004858 or GRMZM2G426242 or GRMZM2G381025 or GRMZM2G426242 or GRMZM2G122072 or GRMZM2G426242 or GRMZM2G051683 or GRMZM2G426242 or GRMZM2G073244 or GRMZM2G426242 or GRMZM5G888620 or GRMZM2G426242 or GRMZM2G319965 or GRMZM2G426242 or GRMZM2G160523 or GRMZM2G426242 or czog1 or GRMZM2G426242 or GRMZM2G044884 or GRMZM2G426242 or GRMZM2G021786 or GRMZM2G426242 or GRMZM2G035755 or GRMZM2G426242 or GRMZM2G082249 or GRMZM2G426242 or GRMZM2G009125 or GRMZM2G426242 or GRMZM5G870067 or GRMZM2G426242 or GRMZM2G154558 or GRMZM2G426242 or GRMZM2G083935 or GRMZM2G426242 or GRMZM2G334336 or GRMZM2G426242 or GRMZM2G463996 or GRMZM2G426242 or GRMZM2G173926 or GRMZM2G426242 or GRMZM2G047910 or GRMZM2G426242 or GRMZM2G110816 or GRMZM2G426242 or GRMZM2G006565 or GRMZM2G426242 or GRMZM2G306328 or GRMZM2G426242 or GRMZM2G171548 or GRMZM2G426242 or GRMZM2G022212 or GRMZM2G426242 or GRMZM5G834303 or GRMZM2G426242 or GRMZM2G113794 or GRMZM2G426242 or GRMZM2G415973 or GRMZM2G426242 or GRMZM2G022242 or GRMZM2G426242 or GRMZM2G056335 or GRMZM2G426242 or GRMZM2G372068 or GRMZM2G426242 or GRMZM2G156127 or GRMZM2G426242 or GRMZM2G039129 or GRMZM2G426242 or GRMZM2G098667 or GRMZM2G426242 or GRMZM2G160452 or GRMZM2G426242 or AC199541.4_FGP007 or GRMZM2G426242 or bx9 or GRMZM2G426242 or GRMZM2G373124 or GRMZM2G426242 or GRMZM2G179063 or GRMZM2G426242 or GRMZM2G173315 or GRMZM2G426242 or GRMZM2G024131 or GRMZM2G426242 or GRMZM2G031138 or GRMZM2G426242 or GRMZM2G328224 or GRMZM2G426242 or GRMZM2G098892 or GRMZM2G426242 or GRMZM2G098890 or GRMZM2G403740 or BZ1 or GRMZM2G403740 or GRMZM2G475884 or GRMZM2G403740 or GRMZM2G043295 or GRMZM2G403740 or GRMZM2G113653 or GRMZM2G403740 or GRMZM2G457929 or GRMZM2G403740 or GRMZM2G095280 or GRMZM2G403740 or GRMZM2G022101 or GRMZM2G403740 or GRMZM2G389878 or GRMZM2G403740 or GRMZM2G074331 or GRMZM2G403740 or GRMZM2G010987 or GRMZM2G403740 or czog2 or GRMZM2G403740 or GRMZM2G130119 or GRMZM2G403740 or GRMZM2G036409 or GRMZM2G403740 or GRMZM5G815665 or GRMZM2G403740 or GRMZM5G892627 or GRMZM2G403740 or GRMZM2G097030 or GRMZM2G403740 or GRMZM2G137980 or GRMZM2G403740 or GRMZM2G117878 or GRMZM2G403740 or GRMZM2G405284 or GRMZM2G403740 or GRMZM2G175910 or GRMZM2G403740 or GRMZM2G142873 or GRMZM2G403740 or GRMZM2G078465 or GRMZM2G403740 or GRMZM2G065617 or GRMZM2G403740 or GRMZM2G089241 or GRMZM2G403740 or GRMZM2G395508 or GRMZM2G403740 or GRMZM2G095261 or GRMZM2G403740 or GRMZM2G096412 or GRMZM2G403740 or GRMZM2G060993 or GRMZM2G403740 or GRMZM2G118657 or GRMZM2G403740 or GRMZM2G067361 or GRMZM2G403740 or GRMZM2G050748 or GRMZM2G403740 or GRMZM2G458776 or GRMZM2G403740 or GRMZM2G051474 or GRMZM2G403740 or GRMZM2G440902 or GRMZM2G403740 or GRMZM2G043695 or GRMZM2G403740 or AC206788.3_FGP015 or GRMZM2G403740 or GRMZM2G058314 or GRMZM2G403740 or GRMZM2G159404 or GRMZM2G403740 or GRMZM5G818068 or GRMZM2G403740 or GRMZM2G337048 or GRMZM2G403740 or GRMZM2G417945 or GRMZM2G403740 or GRMZM2G449019 or GRMZM2G403740 or GRMZM2G148277 or GRMZM2G403740 or GRMZM2G325014 or GRMZM2G403740 or GRMZM2G325023 or GRMZM2G403740 or GRMZM2G008935 or GRMZM2G403740 or AC200215.3_FGP002 or GRMZM2G403740 or GRMZM2G412335 or GRMZM2G403740 or GRMZM2G341771 or GRMZM2G403740 or GRMZM2G341770 or GRMZM2G403740 or GRMZM2G161625 or GRMZM2G403740 or GRMZM2G327662 or GRMZM2G403740 or GRMZM2G151332 or GRMZM2G403740 or GRMZM2G049798 or GRMZM2G403740 or GRMZM2G476049 or GRMZM2G403740 or GRMZM2G132706 or GRMZM2G403740 or GRMZM2G159918 or GRMZM2G403740 or GRMZM2G432291 or GRMZM2G403740 or GRMZM2G055124 or GRMZM2G403740 or GRMZM2G106443 or GRMZM2G403740 or GRMZM2G085054 or GRMZM2G403740 or GRMZM2G085854 or GRMZM2G403740 or GRMZM2G426415 or GRMZM2G403740 or GRMZM2G007012 or GRMZM2G403740 or GRMZM2G389944 or GRMZM2G403740 or GRMZM2G041699 or GRMZM2G403740 or GRMZM2G169628 or GRMZM2G403740 or GRMZM2G470524 or GRMZM2G403740 or GRMZM2G383920 or GRMZM2G403740 or GRMZM5G832805 or GRMZM2G403740 or GRMZM5G896260 or GRMZM2G403740 or GRMZM2G301148 or GRMZM2G403740 or GRMZM2G156026 or GRMZM2G403740 or GRMZM2G007795 or GRMZM2G403740 or GRMZM2G304712 or GRMZM2G403740 or AC184831.3_FGP003 or GRMZM2G403740 or GRMZM2G363554 or GRMZM2G403740 or GRMZM2G178209 or GRMZM2G403740 or GRMZM2G479038 or GRMZM2G403740 or GRMZM2G338465 or GRMZM2G403740 or GRMZM2G055446 or GRMZM2G403740 or GRMZM2G105991 or GRMZM2G403740 or GRMZM2G083130 or GRMZM2G403740 or GRMZM2G135722 or GRMZM2G403740 or GRMZM2G061289 or GRMZM2G403740 or GRMZM2G061321 or GRMZM2G403740 or GRMZM2G073376 or GRMZM2G403740 or GRMZM2G004858 or GRMZM2G403740 or GRMZM2G381025 or GRMZM2G403740 or GRMZM2G122072 or GRMZM2G403740 or GRMZM2G051683 or GRMZM2G403740 or GRMZM2G073244 or GRMZM2G403740 or GRMZM5G888620 or GRMZM2G403740 or GRMZM2G319965 or GRMZM2G403740 or GRMZM2G160523 or GRMZM2G403740 or czog1 or GRMZM2G403740 or GRMZM2G044884 or GRMZM2G403740 or GRMZM2G021786 or GRMZM2G403740 or GRMZM2G035755 or GRMZM2G403740 or GRMZM2G082249 or GRMZM2G403740 or GRMZM2G009125 or GRMZM2G403740 or GRMZM5G870067 or GRMZM2G403740 or GRMZM2G154558 or GRMZM2G403740 or GRMZM2G083935 or GRMZM2G403740 or GRMZM2G334336 or GRMZM2G403740 or GRMZM2G463996 or GRMZM2G403740 or GRMZM2G173926 or GRMZM2G403740 or GRMZM2G047910 or GRMZM2G403740 or GRMZM2G110816 or GRMZM2G403740 or GRMZM2G006565 or GRMZM2G403740 or GRMZM2G306328 or GRMZM2G403740 or GRMZM2G171548 or GRMZM2G403740 or GRMZM2G022212 or GRMZM2G403740 or GRMZM5G834303 or GRMZM2G403740 or GRMZM2G113794 or GRMZM2G403740 or GRMZM2G415973 or GRMZM2G403740 or GRMZM2G022242 or GRMZM2G403740 or GRMZM2G056335 or GRMZM2G403740 or GRMZM2G372068 or GRMZM2G403740 or GRMZM2G156127 or GRMZM2G403740 or GRMZM2G039129 or GRMZM2G403740 or GRMZM2G098667 or GRMZM2G403740 or GRMZM2G160452 or GRMZM2G403740 or AC199541.4_FGP007 or GRMZM2G403740 or bx9 or GRMZM2G403740 or GRMZM2G373124 or GRMZM2G403740 or GRMZM2G179063 or GRMZM2G403740 or GRMZM2G173315 or GRMZM2G403740 or GRMZM2G024131 or GRMZM2G403740 or GRMZM2G031138 or GRMZM2G403740 or GRMZM2G328224 or GRMZM2G403740 or GRMZM2G098892 or GRMZM2G403740 or GRMZM2G098890 or BZ1 or GRMZM2G475884 or BZ1 or GRMZM2G043295 or BZ1 or GRMZM2G113653 or BZ1 or GRMZM2G457929 or BZ1 or GRMZM2G095280 or BZ1 or GRMZM2G022101 or BZ1 or GRMZM2G389878 or BZ1 or GRMZM2G074331 or BZ1 or GRMZM2G010987 or BZ1 or czog2 or BZ1 or GRMZM2G130119 or BZ1 or GRMZM2G036409 or BZ1 or GRMZM5G815665 or BZ1 or GRMZM5G892627 or BZ1 or GRMZM2G097030 or BZ1 or GRMZM2G137980 or BZ1 or GRMZM2G117878 or BZ1 or GRMZM2G405284 or BZ1 or GRMZM2G175910 or BZ1 or GRMZM2G142873 or BZ1 or GRMZM2G078465 or BZ1 or GRMZM2G065617 or BZ1 or GRMZM2G089241 or BZ1 or GRMZM2G395508 or BZ1 or GRMZM2G095261 or BZ1 or GRMZM2G096412 or BZ1 or GRMZM2G060993 or BZ1 or GRMZM2G118657 or BZ1 or GRMZM2G067361 or BZ1 or GRMZM2G050748 or BZ1 or GRMZM2G458776 or BZ1 or GRMZM2G051474 or BZ1 or GRMZM2G440902 or BZ1 or GRMZM2G043695 or BZ1 or AC206788.3_FGP015 or BZ1 or GRMZM2G058314 or BZ1 or GRMZM2G159404 or BZ1 or GRMZM5G818068 or BZ1 or GRMZM2G337048 or BZ1 or GRMZM2G417945 or BZ1 or GRMZM2G449019 or BZ1 or GRMZM2G148277 or BZ1 or GRMZM2G325014 or BZ1 or GRMZM2G325023 or BZ1 or GRMZM2G008935 or BZ1 or AC200215.3_FGP002 or BZ1 or GRMZM2G412335 or BZ1 or GRMZM2G341771 or BZ1 or GRMZM2G341770 or BZ1 or GRMZM2G161625 or BZ1 or GRMZM2G327662 or BZ1 or GRMZM2G151332 or BZ1 or GRMZM2G049798 or BZ1 or GRMZM2G476049 or BZ1 or GRMZM2G132706 or BZ1 or GRMZM2G159918 or BZ1 or GRMZM2G432291 or BZ1 or GRMZM2G055124 or BZ1 or GRMZM2G106443 or BZ1 or GRMZM2G085054 or BZ1 or GRMZM2G085854 or BZ1 or GRMZM2G426415 or BZ1 or GRMZM2G007012 or BZ1 or GRMZM2G389944 or BZ1 or GRMZM2G041699 or BZ1 or GRMZM2G169628 or BZ1 or GRMZM2G470524 or BZ1 or GRMZM2G383920 or BZ1 or GRMZM5G832805 or BZ1 or GRMZM5G896260 or BZ1 or GRMZM2G301148 or BZ1 or GRMZM2G156026 or BZ1 or GRMZM2G007795 or BZ1 or GRMZM2G304712 or BZ1 or AC184831.3_FGP003 or BZ1 or GRMZM2G363554 or BZ1 or GRMZM2G178209 or BZ1 or GRMZM2G479038 or BZ1 or GRMZM2G338465 or BZ1 or GRMZM2G055446 or BZ1 or GRMZM2G105991 or BZ1 or GRMZM2G083130 or BZ1 or GRMZM2G135722 or BZ1 or GRMZM2G061289 or BZ1 or GRMZM2G061321 or BZ1 or GRMZM2G073376 or BZ1 or GRMZM2G004858 or BZ1 or GRMZM2G381025 or BZ1 or GRMZM2G122072 or BZ1 or GRMZM2G051683 or BZ1 or GRMZM2G073244 or BZ1 or GRMZM5G888620 or BZ1 or GRMZM2G319965 or BZ1 or GRMZM2G160523 or BZ1 or czog1 or BZ1 or GRMZM2G044884 or BZ1 or GRMZM2G021786 or